Exchange and demand reactions in Bacteroides sp. CAG:144
Subsystem of 1262736.0 (lanl/friendlyNets), a genome-scale metabolic model of Bacteroides sp. CAG:144. It holds 58 reactions.

Boundary reactions, extracellular space, both ways: H+; Pb; PPi; Cd2+; Cbl; Cu2+; chromate; K+; Phosphate; Zn2+; Xylose; Glucuronate; D-Galacturonate; Fe2+; Formate; Na+; Co2+; Cl-; Hg2+; Mg; L-Fucose; Sulfate; Vitamin B12; L-Rhamnose; L-Lysine; Calomide; Oxalate; H2O; fe3; O2; CO2.

Boundary reactions, cytosol, leaves the system: Biomass; glycogen(n-1); S-Adenosyl-4-methylthio-2-oxobutanoate.

Boundary reactions, extracellular space, enters the system: Mn2+; Ciliatine; Deoxyadenosine; Spermidine; Folate; Guanosine; Riboflavin; L-Tryptophan; Thiamine phosphate; Gly-Met; GSH; meso-2,6-Diaminopimelate; TTP; Ca2+; Sucrose; 8-Amino-7-oxononanoate; Heme; Dephospho-CoA; L-Arginine; S-Adenosyl-L-methionine; 1,2-Diacyl-sn-glycerol dioctadecanoyl; Ala-Ala; N-Acetylmuramate.

Boundary reactions, extracellular space, leaves the system: 7-8-Diaminononanoate.